Path2Models BMID000000141722: Glycolysis / Gluconeogenesis
Organism: Anaerococcus prevotii (strain ATCC 9321 / DSM 20548 / JCM 6508 / PC1)
34 reactions and 43 genes.
The model assigns no subsystems; reactions are grouped by the KEGG pathway of their KEGG reaction, so a group may be only a fragment of its pathway. Arrows are two-way because the pipeline did not curate directions.

1. D-fructose-1,6-bisphosphate D-glyceraldehyde-3-phosphate-lyase (glycerone-phosphate-forming), EC 4.1.2.13
   D-fructofuranose 1,6-bisphosphate(4-) <=> D-glyceraldehyde 3-phosphate + glycerone phosphate  (intracellular)
   Genes: Apre_0749 or MetaCyc_GI6D_784_MONOMER

2. D-glyceraldehyde-3-phosphate:NAD+ oxidoreductase (phosphorylating), EC 1.2.1.12, 1.2.1.13, 1.2.1.59
   H(+) + NADH(2-) + 3-phosphonato-D-glyceroyl phosphate(4-) <=> D-glyceraldehyde 3-phosphate + NAD(+) + phosphate  (intracellular)
   Genes: Apre_0765 or MetaCyc_GI6D_800_MONOMER

3. D-glyceraldehyde-3-phosphate aldose-ketose-isomerase, EC 5.3.1.1
   glycerone phosphate <=> D-glyceraldehyde 3-phosphate  (intracellular)
   Genes: Apre_0767 or MetaCyc_GI6D_802_MONOMER

4. D-glyceraldehyde-3-phosphate:NADP+ oxidoreductase (phosphorylating), EC 1.2.1.13, 1.2.1.59
   H(+) + 3-phosphonato-D-glyceroyl phosphate(4-) + NADPH <=> NADP(+) + D-glyceraldehyde 3-phosphate + phosphate  (intracellular)
   Genes: Apre_0765

5. Acetaldehyde:NADP+ oxidoreductase, EC 1.2.1.3, 1.2.1.4, 1.2.1.5
   H2O + NADP(+) + acetaldehyde <=> 2 H(+) + acetate + NADPH  (intracellular)
   Genes: Apre_0503

6. Acetaldehyde:NAD+ oxidoreductase, EC 1.17.1.4, 1.2.1.18, 1.2.1.19, 1.2.1.21, 1.2.1.22, 1.2.1.24, 1.2.1.28, 1.2.1.3, 1.2.1.31, 1.2.1.32, 1.2.1.36, 1.2.1.39, 1.2.1.41, 1.2.1.46, 1.2.1.47, 1.2.1.48, 1.2.1.5, 1.2.1.69, 1.2.1.8, 1.5.1.12
   H2O + acetaldehyde + NAD(+) <=> 2 H(+) + NADH(2-) + acetate  (intracellular)
   Genes: Apre_0503 or MetaCyc_GI6D_532_MONOMER or MetaCyc_GI6D_1195_MONOMER or MetaCyc_GI6D_1286_MONOMER

7. Acetate:CoA ligase (ADP-forming), EC 6.2.1.13
   CoA + acetate + ATP <=> acetyl-CoA(4-) + ADP + phosphate  (intracellular)

8. pyruvate:ferredoxin 2-oxidoreductase (CoA-acetylating), EC 1.2.7.-, 1.2.7.1
   H(+) + CO(2) + reduced ferredoxin + acetyl-CoA(4-) <=> CoA + oxidized ferredoxin + pyruvate  (intracellular)
   Genes: Apre_1042 or MetaCyc_GI6D_1082_MONOMER or MetaCyc_GI6D_1103_MONOMER

9. (S)-Lactate:NAD+ oxidoreductase, EC 1.1.1.27
   H(+) + NADH(2-) + pyruvate <=> (S)-lactate + NAD(+)  (intracellular)
   Genes: Apre_1065 or MetaCyc_GI6D_609_MONOMER or MetaCyc_GI6D_1105_MONOMER or MetaCyc_GI6D_1274_MONOMER

10. ethanol:NAD+ oxidoreductase, EC 1.1.1.1, 1.1.1.6, 1.1.1.71, 1.1.1.78
   H(+) + NADH(2-) + acetaldehyde <=> ethanol + NAD(+)  (intracellular)
   Genes: MetaCyc_GI6D_1679_MONOMER

11. ATP:pyruvate 2-O-phosphotransferase, EC 2.7.1.40
   pyruvate + ATP <=> H(+) + ADP + phosphoenolpyruvate  (intracellular)
   Genes: Apre_0677 or MetaCyc_GI6D_711_MONOMER

12. 2-phospho-D-glycerate hydro-lyase (phosphoenolpyruvate-forming), EC 4.2.1.11
   H2O + phosphoenolpyruvate <=> 2-phospho-D-glycerate  (intracellular)
   Genes: Apre_0768 or MetaCyc_GI6D_803_MONOMER

13. 2-Phospho-D-glycerate 2,3-phosphomutase, EC 5.4.2.1, 5.4.2.4
   3-phospho-D-glycerate <=> 2-phospho-D-glycerate  (intracellular)
   Genes: Apre_0179 or Apre_0775 or MetaCyc_GI6D_810_MONOMER or MetaCyc_GI6D_183_MONOMER

14. ATP:oxaloacetate carboxy-lyase (transphosphorylating;phosphoenolpyruvate-forming), EC 4.1.1.49
   CO(2) + ADP + phosphoenolpyruvate <=> ATP + oxaloacetate  (intracellular)

15. pyruvate:thiamin diphosphate acetaldehydetransferase (decarboxylating), EC 1.2.4.1, 2.2.1.6, 4.1.1.1
   H(+) + H(+) + pyruvate + Thiamine diphosphate <=> CO(2) + 2-Hydroxyethyl-ThPP  (intracellular)

16. ATP:D-fructose-6-phosphate 1-phosphotransferase, EC 2.7.1.11
   H(+) + D-fructofuranose 1,6-bisphosphate(4-) + ADP <=> ATP + beta-D-fructofuranose 6-phosphate(2-)  (intracellular)
   Genes: Apre_0676 or Apre_1588 or Apre_0443 or MetaCyc_GI6D_1653_MONOMER or MetaCyc_GI6D_710_MONOMER

17. D-Fructose-1,6-bisphosphate 1-phosphohydrolase, EC 3.1.3.11
   H2O + D-fructofuranose 1,6-bisphosphate(4-) <=> beta-D-fructofuranose 6-phosphate(2-) + phosphate  (intracellular)
   Genes: Apre_0443 or Apre_0676 or Apre_1588 or MetaCyc_GI6D_471_MONOMER

18. alpha-D-Glucose 6-phosphate ketol-isomerase, EC 5.3.1.9
   beta-D-fructofuranose 6-phosphate(2-) <=> alpha-D-glucose 6-phosphate(2-)  (intracellular)
   Genes: Apre_1658 or MetaCyc_GI6D_1723_MONOMER

19. alpha-D-Glucose 6-phosphate ketol-isomerase, EC 5.1.3.15, 5.3.1.9
   alpha-D-glucose 6-phosphate(2-) <=> beta-D-glucose 6-phosphate(2-)  (intracellular)
   Genes: Apre_1658

20. D-glucose-6-phosphate aldose-ketose-isomerase, EC 5.3.1.9
   beta-D-fructofuranose 6-phosphate(2-) <=> beta-D-glucose 6-phosphate(2-)  (intracellular)
   Genes: Apre_1658 or MetaCyc_GI6D_1723_MONOMER

21. ATP:beta-D-glucose 6-phosphotransferase, EC 2.7.1.1, 2.7.1.2
   H(+) + beta-D-glucose 6-phosphate(2-) + ADP <=> beta-D-glucose + ATP  (intracellular)
   Genes: Apre_0894 or MetaCyc_GI6D_933_MONOMER

22. Polyphosphate:D-glucose 6-phosphotransferase, EC 2.7.1.63
   beta-D-glucose + an oligophosphate <=> an oligophosphate + beta-D-glucose 6-phosphate(2-)  (intracellular)
   Genes: Apre_0894

23. Polyphosphate:D-glucose 6-phosphotransferase, EC 2.7.1.63
   an oligophosphate + alpha-D-glucose <=> an oligophosphate + alpha-D-glucose 6-phosphate(2-)  (intracellular)
   Genes: Apre_0894

24. ATP:alpha-D-glucose 6-phosphotransferase, EC 2.7.1.1, 2.7.1.2
   H(+) + alpha-D-glucose 6-phosphate(2-) + ADP <=> ATP + alpha-D-glucose  (intracellular)
   Genes: Apre_0894

25. alpha-D-Glucose 6-phosphate phosphohydrolase, EC 3.1.3.9
   H2O + alpha-D-glucose 6-phosphate(2-) <=> phosphate + alpha-D-glucose  (intracellular)
   Genes: Apre_0894

26. ADP:D-glucose 6-phosphotransferase, EC 2.7.1.147
   H(+) + AMP + alpha-D-glucose 6-phosphate(2-) <=> ADP + alpha-D-glucose  (intracellular)
   Genes: Apre_0894

27. D-glucose 1-epimerase, EC 5.1.3.3
   beta-D-glucose <=> alpha-D-glucose  (intracellular)
   Genes: MetaCyc_GI6D_1454_MONOMER

28. alpha-D-Glucose 1-phosphate 1,6-phosphomutase, EC 5.4.2.10, 5.4.2.2, 5.4.2.5, 5.4.2.6, 5.4.2.8
   alpha-D-glucose 6-phosphate(2-) <=> alpha-D-glucose 1-phosphate(2-)  (intracellular)
   Genes: MetaCyc_GI6D_911_MONOMER

29. Arbutin 6-phosphate glucohydrolase, EC 3.2.1.86
   H2O + arbutin 6-phosphate <=> hydroquinone + beta-D-glucose 6-phosphate(2-)  (intracellular)
   Genes: Apre_0153 or Apre_1584

30. Salicin 6-phosphate glucohydrolase, EC 3.2.1.86
   H2O + salicin-6-phosphate <=> salicyl alcohol + beta-D-glucose 6-phosphate(2-)  (intracellular)
   Genes: Apre_0153 or Apre_1584

31. ADP:D-glucose 6-phosphotransferase, EC 2.7.1.147
   H(+) + AMP + beta-D-glucose 6-phosphate(2-) <=> beta-D-glucose + ADP  (intracellular)
   Genes: Apre_0894

32. ADP:D-fructose-6-phosphate 1-phosphotransferase, EC 2.7.1.146
   H(+) + AMP + D-fructofuranose 1,6-bisphosphate(4-) <=> ADP + beta-D-fructofuranose 6-phosphate(2-)  (intracellular)
   Genes: Apre_0443 or Apre_0676 or Apre_1588

33. ATP:3-phospho-D-glycerate 1-phosphotransferase, EC 2.7.2.3
   3-phosphonato-D-glyceroyl phosphate(4-) + ADP <=> 3-phospho-D-glycerate + ATP  (intracellular)
   Genes: Apre_0766 or MetaCyc_GI6D_801_MONOMER

34. Protein-N(pai)-phosphohistidine:sugar N(pai)-phosphotransferase, EC 2.7.1.69
   2 H(+) + arbutin 6-phosphate + Protein histidine <=> hydroquinone O-beta-D-glucopyranoside + Protein N(pi)-phospho-L-histidine  (intracellular)
   Genes: Apre_0453

Genes: Apre_0749, MetaCyc_GI6D_784_MONOMER, Apre_0503, MetaCyc_GI6D_532_MONOMER, MetaCyc_GI6D_1195_MONOMER, MetaCyc_GI6D_1286_MONOMER, Apre_1065, MetaCyc_GI6D_609_MONOMER, MetaCyc_GI6D_1105_MONOMER, MetaCyc_GI6D_1274_MONOMER, Apre_0677, MetaCyc_GI6D_711_MONOMER, Apre_0768, MetaCyc_GI6D_803_MONOMER, Apre_0179, Apre_0775, MetaCyc_GI6D_810_MONOMER, MetaCyc_GI6D_183_MONOMER, Apre_0765, MetaCyc_GI6D_800_MONOMER, Apre_0767, MetaCyc_GI6D_802_MONOMER, Apre_0676, Apre_1588, Apre_0443, MetaCyc_GI6D_1653_MONOMER, MetaCyc_GI6D_710_MONOMER, MetaCyc_GI6D_471_MONOMER, Apre_1658, MetaCyc_GI6D_1723_MONOMER, Apre_0894, MetaCyc_GI6D_933_MONOMER, Apre_0766, MetaCyc_GI6D_801_MONOMER, Apre_0453, Apre_0153, Apre_1584, Apre_1042, MetaCyc_GI6D_1082_MONOMER, MetaCyc_GI6D_1103_MONOMER, MetaCyc_GI6D_1454_MONOMER, MetaCyc_GI6D_1679_MONOMER, MetaCyc_GI6D_911_MONOMER